Pathway: Metabolic pathways - Vibrio mimicus (part 1 of 8)
KEGG pathway vmi01100
Organism: Vibrio mimicus (Prokaryotes > Bacteria > other Gammaproteobacteria > Vibrio)
Derived from the reference map by orthology, which does not show that the pathway is active here.
Class: Pathway map

Fatty acid biosynthesis, elongation (module M00083, complete in this genome):
1. Acetyl-[acyl-carrier protein] + Malonyl-[acyl-carrier protein] <=> Acetoacetyl-[acp]. Acetyl-[acyl-carrier protein] + Malonyl-[acyl-carrier protein] <=> Acetoacetyl-[acp] + CO2 + Acyl-carrier protein (R04355, EC 2.3.1.179, 2.3.1.41). Catalysed by 3-oxoacyl-[acyl-carrier-protein] synthase I: AL543_19845; 3-oxoacyl-[acyl-carrier-protein] synthase II: AL543_19370.
2. Acetoacetyl-[acp] <=> (3R)-3-Hydroxybutanoyl-[acyl-carrier protein]. (3R)-3-Hydroxybutanoyl-[acyl-carrier protein] + NADP+ <=> Acetoacetyl-[acp] + NADPH + H+ (R04533, EC 1.1.1.100). Catalysed by 3-oxoacyl-[acyl-carrier protein] reductase: fabG (AL543_19380).
3. (3R)-3-Hydroxybutanoyl-[acyl-carrier protein] <=> But-2-enoyl-[acyl-carrier protein]. (3R)-3-Hydroxybutanoyl-[acyl-carrier protein] <=> But-2-enoyl-[acyl-carrier protein] + H2O (R04428, EC 4.2.1.59). Catalysed by 3-hydroxyacyl-[acyl-carrier protein] dehydratase / trans-2-decenoyl-[acyl-carrier protein] isomerase: AL543_16695; 3-hydroxyacyl-[acyl-carrier-protein] dehydratase: fabZ (AL543_06085).
4. But-2-enoyl-[acyl-carrier protein] <=> Butyryl-[acp]. Butyryl-[acp] + NAD+ <=> But-2-enoyl-[acyl-carrier protein] + NADH + H+ (R04429, EC 1.3.1.9). Catalysed by enoyl-[acyl-carrier protein] reductase / trans-2-enoyl-CoA reductase (NAD+): AL543_03120, AL543_17980.
5. Butyryl-[acp] + Malonyl-[acyl-carrier protein] <=> 3-Oxohexanoyl-[acp]. Butyryl-[acp] + Malonyl-[acyl-carrier protein] <=> 3-Oxohexanoyl-[acp] + CO2 + Acyl-carrier protein (R04952, EC 2.3.1.179, 2.3.1.41). Catalysed by 3-oxoacyl-[acyl-carrier-protein] synthase I: AL543_19845; 3-oxoacyl-[acyl-carrier-protein] synthase II: AL543_19370.
6. 3-Oxohexanoyl-[acp] <=> (3R)-3-Hydroxyhexanoyl-[acyl-carrier protein]. (3R)-3-Hydroxyhexanoyl-[acyl-carrier protein] + NADP+ <=> 3-Oxohexanoyl-[acp] + NADPH + H+ (R04953, EC 1.1.1.100). Catalysed by 3-oxoacyl-[acyl-carrier protein] reductase: fabG.
7. (3R)-3-Hydroxyhexanoyl-[acyl-carrier protein] <=> trans-Hex-2-enoyl-[acp]. (3R)-3-Hydroxyhexanoyl-[acyl-carrier protein] <=> trans-Hex-2-enoyl-[acp] + H2O (R04954, EC 4.2.1.59). Catalysed by 3-hydroxyacyl-[acyl-carrier protein] dehydratase / trans-2-decenoyl-[acyl-carrier protein] isomerase: AL543_16695; 3-hydroxyacyl-[acyl-carrier-protein] dehydratase: fabZ.
8. trans-Hex-2-enoyl-[acp] <=> Hexanoyl-[acp]. Hexanoyl-[acp] + NAD+ <=> trans-Hex-2-enoyl-[acp] + NADH + H+ (R04955, EC 1.3.1.9). Catalysed by enoyl-[acyl-carrier protein] reductase / trans-2-enoyl-CoA reductase (NAD+): AL543_03120, AL543_17980.
9. Hexanoyl-[acp] + Malonyl-[acyl-carrier protein] <=> 3-Oxooctanoyl-[acp]. Hexanoyl-[acp] + Malonyl-[acyl-carrier protein] <=> 3-Oxooctanoyl-[acp] + CO2 + Acyl-carrier protein (R04957, EC 2.3.1.179, 2.3.1.41). Catalysed by 3-oxoacyl-[acyl-carrier-protein] synthase I: AL543_19845; 3-oxoacyl-[acyl-carrier-protein] synthase II: AL543_19370.
10. 3-Oxooctanoyl-[acp] <=> (3R)-3-Hydroxyoctanoyl-[acyl-carrier protein]. (3R)-3-Hydroxyoctanoyl-[acyl-carrier protein] + NADP+ <=> 3-Oxooctanoyl-[acp] + NADPH + H+ (R04536, EC 1.1.1.100). Catalysed by 3-oxoacyl-[acyl-carrier protein] reductase: fabG.
11. (3R)-3-Hydroxyoctanoyl-[acyl-carrier protein] <=> trans-Oct-2-enoyl-[acp]. (3R)-3-Hydroxyoctanoyl-[acyl-carrier protein] <=> trans-Oct-2-enoyl-[acp] + H2O (R04537, EC 4.2.1.59). Catalysed by 3-hydroxyacyl-[acyl-carrier protein] dehydratase / trans-2-decenoyl-[acyl-carrier protein] isomerase: AL543_16695; 3-hydroxyacyl-[acyl-carrier-protein] dehydratase: fabZ.
12. trans-Oct-2-enoyl-[acp] <=> Octanoyl-[acp]. Octanoyl-[acp] + NAD+ <=> trans-Oct-2-enoyl-[acp] + NADH + H+ (R04958, EC 1.3.1.9). Catalysed by enoyl-[acyl-carrier protein] reductase / trans-2-enoyl-CoA reductase (NAD+): AL543_03120, AL543_17980.
13. Octanoyl-[acp] + Malonyl-[acyl-carrier protein] <=> 3-Oxodecanoyl-[acp]. Octanoyl-[acp] + Malonyl-[acyl-carrier protein] <=> 3-Oxodecanoyl-[acp] + CO2 + Acyl-carrier protein (R04960, EC 2.3.1.179, 2.3.1.41). Catalysed by 3-oxoacyl-[acyl-carrier-protein] synthase I: AL543_19845; 3-oxoacyl-[acyl-carrier-protein] synthase II: AL543_19370.
14. 3-Oxodecanoyl-[acp] <=> (3R)-3-Hydroxydecanoyl-[acyl-carrier protein]. (3R)-3-Hydroxydecanoyl-[acyl-carrier protein] + NADP+ <=> 3-Oxodecanoyl-[acp] + NADPH (R04534, EC 1.1.1.100). Catalysed by 3-oxoacyl-[acyl-carrier protein] reductase: fabG.
15. (3R)-3-Hydroxydecanoyl-[acyl-carrier protein] <=> trans-Dec-2-enoyl-[acp]. (3R)-3-Hydroxydecanoyl-[acyl-carrier protein] <=> trans-Dec-2-enoyl-[acp] + H2O (R04535, EC 4.2.1.59). Catalysed by 3-hydroxyacyl-[acyl-carrier protein] dehydratase / trans-2-decenoyl-[acyl-carrier protein] isomerase: AL543_16695; 3-hydroxyacyl-[acyl-carrier-protein] dehydratase: fabZ.
16. trans-Dec-2-enoyl-[acp] <=> Decanoyl-[acp]. Decanoyl-[acp] + NAD+ <=> trans-Dec-2-enoyl-[acp] + NADH + H+ (R04961, EC 1.3.1.9). Catalysed by enoyl-[acyl-carrier protein] reductase / trans-2-enoyl-CoA reductase (NAD+): AL543_03120, AL543_17980.
17. Decanoyl-[acp] + Malonyl-[acyl-carrier protein] <=> 3-Oxododecanoyl-[acp]. Decanoyl-[acp] + Malonyl-[acyl-carrier protein] <=> 3-Oxododecanoyl-[acp] + CO2 + Acyl-carrier protein (R04963, EC 2.3.1.179, 2.3.1.41). Catalysed by 3-oxoacyl-[acyl-carrier-protein] synthase I: AL543_19845; 3-oxoacyl-[acyl-carrier-protein] synthase II: AL543_19370.
18. 3-Oxododecanoyl-[acp] <=> (3R)-3-Hydroxydodecanoyl-[acyl-carrier protein]. (3R)-3-Hydroxydodecanoyl-[acyl-carrier protein] + NADP+ <=> 3-Oxododecanoyl-[acp] + NADPH + H+ (R04964, EC 1.1.1.100). Catalysed by 3-oxoacyl-[acyl-carrier protein] reductase: fabG.
19. (3R)-3-Hydroxydodecanoyl-[acyl-carrier protein] <=> trans-Dodec-2-enoyl-[acp]. (3R)-3-Hydroxydodecanoyl-[acyl-carrier protein] <=> trans-Dodec-2-enoyl-[acp] + H2O (R04965, EC 4.2.1.59). Catalysed by 3-hydroxyacyl-[acyl-carrier protein] dehydratase / trans-2-decenoyl-[acyl-carrier protein] isomerase: AL543_16695; 3-hydroxyacyl-[acyl-carrier-protein] dehydratase: fabZ.
20. trans-Dodec-2-enoyl-[acp] <=> Dodecanoyl-[acyl-carrier protein]. Dodecanoyl-[acyl-carrier protein] + NAD+ <=> trans-Dodec-2-enoyl-[acp] + NADH + H+ (R04724, EC 1.3.1.9). Catalysed by enoyl-[acyl-carrier protein] reductase / trans-2-enoyl-CoA reductase (NAD+): AL543_03120, AL543_17980.
21. Dodecanoyl-[acyl-carrier protein] + Malonyl-[acyl-carrier protein] <=> 3-Oxotetradecanoyl-[acp]. Dodecanoyl-[acyl-carrier protein] + Malonyl-[acyl-carrier protein] <=> 3-Oxotetradecanoyl-[acp] + CO2 + Acyl-carrier protein (R04726, EC 2.3.1.179, 2.3.1.41). Catalysed by 3-oxoacyl-[acyl-carrier-protein] synthase I: AL543_19845; 3-oxoacyl-[acyl-carrier-protein] synthase II: AL543_19370.
22. 3-Oxotetradecanoyl-[acp] <=> (3R)-3-Hydroxytetradecanoyl-[acyl-carrier protein]. (3R)-3-Hydroxytetradecanoyl-[acyl-carrier protein] + NADP+ <=> 3-Oxotetradecanoyl-[acp] + NADPH + H+ (R04566, EC 1.1.1.100). Catalysed by 3-oxoacyl-[acyl-carrier protein] reductase: fabG.
23. (3R)-3-Hydroxytetradecanoyl-[acyl-carrier protein] <=> trans-Tetradec-2-enoyl-[acp]. (3R)-3-Hydroxytetradecanoyl-[acyl-carrier protein] <=> trans-Tetradec-2-enoyl-[acp] + H2O (R04568, EC 4.2.1.59). Catalysed by 3-hydroxyacyl-[acyl-carrier protein] dehydratase / trans-2-decenoyl-[acyl-carrier protein] isomerase: AL543_16695; 3-hydroxyacyl-[acyl-carrier-protein] dehydratase: fabZ.
24. trans-Tetradec-2-enoyl-[acp] <=> Tetradecanoyl-[acp]. Tetradecanoyl-[acp] + NAD+ <=> trans-Tetradec-2-enoyl-[acp] + NADH + H+ (R04966, EC 1.3.1.9). Catalysed by enoyl-[acyl-carrier protein] reductase / trans-2-enoyl-CoA reductase (NAD+): AL543_03120, AL543_17980.
25. Tetradecanoyl-[acp] + Malonyl-[acyl-carrier protein] <=> 3-Oxohexadecanoyl-[acp]. Tetradecanoyl-[acp] + Malonyl-[acyl-carrier protein] <=> 3-Oxohexadecanoyl-[acp] + CO2 + Acyl-carrier protein (R04968, EC 2.3.1.179, 2.3.1.41). Catalysed by 3-oxoacyl-[acyl-carrier-protein] synthase I: AL543_19845; 3-oxoacyl-[acyl-carrier-protein] synthase II: AL543_19370.
26. 3-Oxohexadecanoyl-[acp] <=> (3R)-3-Hydroxypalmitoyl-[acyl-carrier protein]. (3R)-3-Hydroxypalmitoyl-[acyl-carrier protein] + NADP+ <=> 3-Oxohexadecanoyl-[acp] + NADPH + H+ (R04543, EC 1.1.1.100). Catalysed by 3-oxoacyl-[acyl-carrier protein] reductase: fabG.
27. (3R)-3-Hydroxypalmitoyl-[acyl-carrier protein] <=> trans-Hexadec-2-enoyl-[acp]. (3R)-3-Hydroxypalmitoyl-[acyl-carrier protein] <=> trans-Hexadec-2-enoyl-[acp] + H2O (R04544, EC 4.2.1.59). Catalysed by 3-hydroxyacyl-[acyl-carrier protein] dehydratase / trans-2-decenoyl-[acyl-carrier protein] isomerase: AL543_16695; 3-hydroxyacyl-[acyl-carrier-protein] dehydratase: fabZ.
28. trans-Hexadec-2-enoyl-[acp] <=> Hexadecanoyl-[acp]. Hexadecanoyl-[acp] + NAD+ <=> trans-Hexadec-2-enoyl-[acp] + NADH + H+ (R04969, EC 1.3.1.9). Catalysed by enoyl-[acyl-carrier protein] reductase / trans-2-enoyl-CoA reductase (NAD+): AL543_03120, AL543_17980.

beta-Oxidation (module M00087, complete in this genome):
1. Palmitoyl-CoA <=> trans-Hexadec-2-enoyl-CoA. Palmitoyl-CoA + FAD <=> trans-Hexadec-2-enoyl-CoA + FADH2 (R01279, EC 1.3.99.-). Catalysed by acyl-CoA dehydrogenase: AL543_17985, fadE (AL543_20475).
2. trans-Hexadec-2-enoyl-CoA <=> (S)-3-Hydroxyhexadecanoyl-CoA. (S)-3-Hydroxyhexadecanoyl-CoA <=> trans-Hexadec-2-enoyl-CoA + H2O (R04738, EC 4.2.1.17). Catalysed by 3-hydroxyacyl-CoA dehydrogenase / enoyl-CoA hydratase / 3-hydroxybutyryl-CoA epimerase: AL543_14355; 3-hydroxyacyl-CoA dehydrogenase / enoyl-CoA hydratase / 3-hydroxybutyryl-CoA epimerase / enoyl-CoA isomerase: fadB (AL543_09430).
3. (S)-3-Hydroxyhexadecanoyl-CoA <=> 3-Oxopalmitoyl-CoA. (S)-3-Hydroxyhexadecanoyl-CoA + NAD+ <=> 3-Oxopalmitoyl-CoA + NADH + H+ (R04737, EC 1.1.1.35). Catalysed by 3-hydroxyacyl-CoA dehydrogenase / enoyl-CoA hydratase / 3-hydroxybutyryl-CoA epimerase: AL543_14355; 3-hydroxyacyl-CoA dehydrogenase / enoyl-CoA hydratase / 3-hydroxybutyryl-CoA epimerase / enoyl-CoA isomerase: fadB.
4. 3-Oxopalmitoyl-CoA <=> Tetradecanoyl-CoA + Acetyl-CoA. Tetradecanoyl-CoA + Acetyl-CoA <=> CoA + 3-Oxopalmitoyl-CoA (R03991, EC 2.3.1.16). Catalysed by acetyl-CoA acyltransferase: fadA (AL543_09435), fadI (AL543_14350).
5. Tetradecanoyl-CoA <=> trans-Tetradec-2-enoyl-CoA. Tetradecanoyl-CoA + FAD <=> trans-Tetradec-2-enoyl-CoA + FADH2 (R03990, EC 1.3.99.-). Catalysed by acyl-CoA dehydrogenase: AL543_17985, fadE.
6. trans-Tetradec-2-enoyl-CoA <=> (S)-3-Hydroxytetradecanoyl-CoA. (S)-3-Hydroxytetradecanoyl-CoA <=> trans-Tetradec-2-enoyl-CoA + H2O (R04740, EC 4.2.1.17). Catalysed by 3-hydroxyacyl-CoA dehydrogenase / enoyl-CoA hydratase / 3-hydroxybutyryl-CoA epimerase: AL543_14355; 3-hydroxyacyl-CoA dehydrogenase / enoyl-CoA hydratase / 3-hydroxybutyryl-CoA epimerase / enoyl-CoA isomerase: fadB.
7. (S)-3-Hydroxytetradecanoyl-CoA <=> 3-Oxotetradecanoyl-CoA. (S)-3-Hydroxytetradecanoyl-CoA + NAD+ <=> 3-Oxotetradecanoyl-CoA + NADH (R04739, EC 1.1.1.35). Catalysed by 3-hydroxyacyl-CoA dehydrogenase / enoyl-CoA hydratase / 3-hydroxybutyryl-CoA epimerase: AL543_14355; 3-hydroxyacyl-CoA dehydrogenase / enoyl-CoA hydratase / 3-hydroxybutyryl-CoA epimerase / enoyl-CoA isomerase: fadB.
8. 3-Oxotetradecanoyl-CoA <=> Lauroyl-CoA + Acetyl-CoA. Lauroyl-CoA + Acetyl-CoA <=> CoA + 3-Oxotetradecanoyl-CoA (R03858, EC 2.3.1.16). Catalysed by acetyl-CoA acyltransferase: fadA, fadI.
9. Lauroyl-CoA <=> 2-trans-Dodecenoyl-CoA. Lauroyl-CoA + FAD <=> 2-trans-Dodecenoyl-CoA + FADH2 (R03857, EC 1.3.99.-). Catalysed by acyl-CoA dehydrogenase: AL543_17985, fadE.
10. 2-trans-Dodecenoyl-CoA <=> (S)-3-Hydroxydodecanoyl-CoA. (S)-3-Hydroxydodecanoyl-CoA <=> 2-trans-Dodecenoyl-CoA + H2O (R04170, EC 4.2.1.17). Catalysed by 3-hydroxyacyl-CoA dehydrogenase / enoyl-CoA hydratase / 3-hydroxybutyryl-CoA epimerase: AL543_14355; 3-hydroxyacyl-CoA dehydrogenase / enoyl-CoA hydratase / 3-hydroxybutyryl-CoA epimerase / enoyl-CoA isomerase: fadB.
11. (S)-3-Hydroxydodecanoyl-CoA <=> 3-Oxododecanoyl-CoA. (S)-3-Hydroxydodecanoyl-CoA + NAD+ <=> 3-Oxododecanoyl-CoA + NADH + H+ (R04741, EC 1.1.1.35). Catalysed by 3-hydroxyacyl-CoA dehydrogenase / enoyl-CoA hydratase / 3-hydroxybutyryl-CoA epimerase: AL543_14355; 3-hydroxyacyl-CoA dehydrogenase / enoyl-CoA hydratase / 3-hydroxybutyryl-CoA epimerase / enoyl-CoA isomerase: fadB.
12. 3-Oxododecanoyl-CoA <=> Decanoyl-CoA + Acetyl-CoA. Decanoyl-CoA + Acetyl-CoA <=> CoA + 3-Oxododecanoyl-CoA (R04742, EC 2.3.1.16). Catalysed by acetyl-CoA acyltransferase: fadA, fadI.
13. Decanoyl-CoA <=> trans-Dec-2-enoyl-CoA. Decanoyl-CoA + FAD <=> trans-Dec-2-enoyl-CoA + FADH2 (R04754, EC 1.3.99.-). Catalysed by acyl-CoA dehydrogenase: AL543_17985, fadE.
14. trans-Dec-2-enoyl-CoA <=> (S)-Hydroxydecanoyl-CoA. (S)-Hydroxydecanoyl-CoA <=> trans-Dec-2-enoyl-CoA + H2O (R04744, EC 4.2.1.17). Catalysed by 3-hydroxyacyl-CoA dehydrogenase / enoyl-CoA hydratase / 3-hydroxybutyryl-CoA epimerase: AL543_14355; 3-hydroxyacyl-CoA dehydrogenase / enoyl-CoA hydratase / 3-hydroxybutyryl-CoA epimerase / enoyl-CoA isomerase: fadB.
15. (S)-Hydroxydecanoyl-CoA <=> 3-Oxodecanoyl-CoA. Reaction R04743. No gene is listed for this step.
16. 3-Oxodecanoyl-CoA <=> Octanoyl-CoA + Acetyl-CoA. Octanoyl-CoA + Acetyl-CoA <=> CoA + 3-Oxodecanoyl-CoA (R03778, EC 2.3.1.16). Catalysed by acetyl-CoA acyltransferase: fadA, fadI.
17. Octanoyl-CoA <=> trans-Oct-2-enoyl-CoA. Octanoyl-CoA + FAD <=> trans-Oct-2-enoyl-CoA + FADH2 (R03777, EC 1.3.99.-). Catalysed by acyl-CoA dehydrogenase: AL543_17985, fadE.
18. trans-Oct-2-enoyl-CoA <=> (S)-3-Hydroxyoctanoyl-CoA. (S)-3-Hydroxyoctanoyl-CoA <=> trans-Oct-2-enoyl-CoA + H2O (R04746, EC 4.2.1.17). Catalysed by 3-hydroxyacyl-CoA dehydrogenase / enoyl-CoA hydratase / 3-hydroxybutyryl-CoA epimerase: AL543_14355; 3-hydroxyacyl-CoA dehydrogenase / enoyl-CoA hydratase / 3-hydroxybutyryl-CoA epimerase / enoyl-CoA isomerase: fadB.
19. (S)-3-Hydroxyoctanoyl-CoA <=> 3-Oxooctanoyl-CoA. (S)-3-Hydroxyoctanoyl-CoA + NAD+ <=> 3-Oxooctanoyl-CoA + NADH + H+ (R04745, EC 1.1.1.35). Catalysed by 3-hydroxyacyl-CoA dehydrogenase / enoyl-CoA hydratase / 3-hydroxybutyryl-CoA epimerase: AL543_14355; 3-hydroxyacyl-CoA dehydrogenase / enoyl-CoA hydratase / 3-hydroxybutyryl-CoA epimerase / enoyl-CoA isomerase: fadB.
20. 3-Oxooctanoyl-CoA <=> Hexanoyl-CoA + Acetyl-CoA. Hexanoyl-CoA + Acetyl-CoA <=> CoA + 3-Oxooctanoyl-CoA (R04747, EC 2.3.1.16). Catalysed by acetyl-CoA acyltransferase: fadA, fadI.
21. Hexanoyl-CoA <=> trans-Hex-2-enoyl-CoA. Hexanoyl-CoA + FAD <=> trans-Hex-2-enoyl-CoA + FADH2 (R04751, EC 1.3.99.-). Catalysed by acyl-CoA dehydrogenase: AL543_17985, fadE.
22. trans-Hex-2-enoyl-CoA <=> (S)-Hydroxyhexanoyl-CoA. (S)-Hydroxyhexanoyl-CoA <=> trans-Hex-2-enoyl-CoA + H2O (R04749, EC 4.2.1.17). Catalysed by 3-hydroxyacyl-CoA dehydrogenase / enoyl-CoA hydratase / 3-hydroxybutyryl-CoA epimerase: AL543_14355; 3-hydroxyacyl-CoA dehydrogenase / enoyl-CoA hydratase / 3-hydroxybutyryl-CoA epimerase / enoyl-CoA isomerase: fadB.
23. (S)-Hydroxyhexanoyl-CoA <=> 3-Oxohexanoyl-CoA. (S)-Hydroxyhexanoyl-CoA + NAD+ <=> 3-Oxohexanoyl-CoA + NADH + H+ (R04748, EC 1.1.1.35). Catalysed by 3-hydroxyacyl-CoA dehydrogenase / enoyl-CoA hydratase / 3-hydroxybutyryl-CoA epimerase: AL543_14355; 3-hydroxyacyl-CoA dehydrogenase / enoyl-CoA hydratase / 3-hydroxybutyryl-CoA epimerase / enoyl-CoA isomerase: fadB.
24. 3-Oxohexanoyl-CoA <=> Butanoyl-CoA + Acetyl-CoA. Acetyl-CoA + Butanoyl-CoA <=> CoA + 3-Oxohexanoyl-CoA (R01177, EC 2.3.1.16, 2.3.1.9). Catalysed by acetyl-CoA C-acetyltransferase: AL543_03625; acetyl-CoA acyltransferase: fadA, fadI.
25. Butanoyl-CoA <=> Crotonoyl-CoA. Butanoyl-CoA + FAD <=> FADH2 + Crotonoyl-CoA (R01175, EC 1.3.99.-). Catalysed by acyl-CoA dehydrogenase: AL543_17985, fadE.
26. Crotonoyl-CoA <=> (S)-3-Hydroxybutanoyl-CoA. (S)-3-Hydroxybutanoyl-CoA <=> Crotonoyl-CoA + H2O (R03026, EC 4.2.1.17). Catalysed by 3-hydroxyacyl-CoA dehydrogenase / enoyl-CoA hydratase / 3-hydroxybutyryl-CoA epimerase: AL543_14355; 3-hydroxyacyl-CoA dehydrogenase / enoyl-CoA hydratase / 3-hydroxybutyryl-CoA epimerase / enoyl-CoA isomerase: fadB.
27. (S)-3-Hydroxybutanoyl-CoA <=> Acetoacetyl-CoA. (S)-3-Hydroxybutanoyl-CoA + NAD+ <=> Acetoacetyl-CoA + NADH + H+ (R01975, EC 1.1.1.35). Catalysed by 3-hydroxyacyl-CoA dehydrogenase / enoyl-CoA hydratase / 3-hydroxybutyryl-CoA epimerase: AL543_14355; 3-hydroxyacyl-CoA dehydrogenase / enoyl-CoA hydratase / 3-hydroxybutyryl-CoA epimerase / enoyl-CoA isomerase: fadB.
28. Acetoacetyl-CoA <=> Acetyl-CoA. 2 Acetyl-CoA <=> CoA + Acetoacetyl-CoA (R00238, EC 2.3.1.16, 2.3.1.9). Catalysed by acetyl-CoA C-acetyltransferase: AL543_03625; acetyl-CoA acyltransferase: fadA, fadI.

De novo purine biosynthesis, PRPP + glutamine => IMP (module M00048, complete in this genome):
1. 5-Phospho-alpha-D-ribose 1-diphosphate + L-Glutamine <=> 5-Phosphoribosylamine. 5-Phosphoribosylamine + Diphosphate + L-Glutamate <=> L-Glutamine + 5-Phospho-alpha-D-ribose 1-diphosphate + H2O (R01072, EC 2.4.2.14). Catalysed by amidophosphoribosyltransferase: AL543_14145.
2. 5-Phosphoribosylamine <=> 5'-Phosphoribosylglycinamide. ATP + 5-Phosphoribosylamine + Glycine <=> ADP + Orthophosphate + 5'-Phosphoribosylglycinamide (R04144, EC 6.3.4.13). Catalysed by phosphoribosylamine---glycine ligase: AL543_10400.
3. 5'-Phosphoribosylglycinamide <=> 5'-Phosphoribosyl-N-formylglycinamide. 10-Formyltetrahydrofolate + 5'-Phosphoribosylglycinamide <=> Tetrahydrofolate + 5'-Phosphoribosyl-N-formylglycinamide (R04325, EC 2.1.2.2). Catalysed by phosphoribosylglycinamide formyltransferase 1: AL543_20460. Alternatively: Formate + ATP + 5'-Phosphoribosylglycinamide <=> ADP + Orthophosphate + 5'-Phosphoribosyl-N-formylglycinamide (R06974, EC 6.3.1.21). Catalysed by phosphoribosylglycinamide formyltransferase 2: AL543_15460.
4. 5'-Phosphoribosyl-N-formylglycinamide <=> 2-(Formamido)-N1-(5'-phosphoribosyl)acetamidine. ATP + 5'-Phosphoribosyl-N-formylglycinamide + L-Glutamine + H2O <=> ADP + Orthophosphate + 2-(Formamido)-N1-(5'-phosphoribosyl)acetamidine + L-Glutamate (R04463, EC 6.3.5.3). Catalysed by phosphoribosylformylglycinamidine synthase: AL543_13485.
5. 2-(Formamido)-N1-(5'-phosphoribosyl)acetamidine <=> Aminoimidazole ribotide. ATP + 2-(Formamido)-N1-(5'-phosphoribosyl)acetamidine <=> ADP + Orthophosphate + Aminoimidazole ribotide (R04208, EC 6.3.3.1). Catalysed by phosphoribosylformylglycinamidine cyclo-ligase: AL543_20455.
6. Aminoimidazole ribotide <=> 5-Carboxyamino-1-(5-phospho-D-ribosyl)imidazole. ATP + Aminoimidazole ribotide + HCO3- <=> ADP + Orthophosphate + 5-Carboxyamino-1-(5-phospho-D-ribosyl)imidazole (R07404, EC 6.3.4.18). Catalysed by 5-(carboxyamino)imidazole ribonucleotide synthase: AL543_09775.
7. 5-Carboxyamino-1-(5-phospho-D-ribosyl)imidazole <=> 1-(5-Phospho-D-ribosyl)-5-amino-4-imidazolecarboxylate (R07405, EC 5.4.99.18). Catalysed by 5-(carboxyamino)imidazole ribonucleotide mutase: purE (AL543_09780).
8. 1-(5-Phospho-D-ribosyl)-5-amino-4-imidazolecarboxylate <=> 1-(5'-Phosphoribosyl)-5-amino-4-(N-succinocarboxamide)-imidazole. ATP + 1-(5-Phospho-D-ribosyl)-5-amino-4-imidazolecarboxylate + L-Aspartate <=> ADP + Orthophosphate + 1-(5'-Phosphoribosyl)-5-amino-4-(N-succinocarboxamide)-imidazole (R04591, EC 6.3.2.6). Catalysed by phosphoribosylaminoimidazole-succinocarboxamide synthase: AL543_15260.
9. 1-(5'-Phosphoribosyl)-5-amino-4-(N-succinocarboxamide)-imidazole <=> 1-(5'-Phosphoribosyl)-5-amino-4-imidazolecarboxamide. 1-(5'-Phosphoribosyl)-5-amino-4-(N-succinocarboxamide)-imidazole <=> Fumarate + 1-(5'-Phosphoribosyl)-5-amino-4-imidazolecarboxamide (R04559, EC 4.3.2.2). Catalysed by adenylosuccinate lyase: AL543_14935.
10. 1-(5'-Phosphoribosyl)-5-amino-4-imidazolecarboxamide <=> 1-(5'-Phosphoribosyl)-5-formamido-4-imidazolecarboxamide. 10-Formyltetrahydrofolate + 1-(5'-Phosphoribosyl)-5-amino-4-imidazolecarboxamide <=> Tetrahydrofolate + 1-(5'-Phosphoribosyl)-5-formamido-4-imidazolecarboxamide (R04560, EC 2.1.2.3). Catalysed by phosphoribosylaminoimidazolecarboxamide formyltransferase / IMP cyclohydrolase: purH (AL543_10405).
11. 1-(5'-Phosphoribosyl)-5-formamido-4-imidazolecarboxamide <=> IMP. IMP + H2O <=> 1-(5'-Phosphoribosyl)-5-formamido-4-imidazolecarboxamide (R01127, EC 3.5.4.10). Catalysed by phosphoribosylaminoimidazolecarboxamide formyltransferase / IMP cyclohydrolase: purH.

Pentose phosphate pathway (Pentose phosphate cycle) (module M00004, complete in this genome):
1. beta-D-Glucose 6-phosphate <=> D-Glucono-1,5-lactone 6-phosphate. beta-D-Glucose 6-phosphate + NADP+ <=> D-Glucono-1,5-lactone 6-phosphate + NADPH + H+ (R02736, EC 1.1.1.363, 1.1.1.49). Catalysed by glucose-6-phosphate 1-dehydrogenase: AL543_00365. Alternatively: beta-D-Glucose 6-phosphate + NAD+ <=> D-Glucono-1,5-lactone 6-phosphate + NADH + H+ (R10907, EC 1.1.1.363). Catalysed by glucose-6-phosphate 1-dehydrogenase: AL543_00365.
2. D-Glucono-1,5-lactone 6-phosphate <=> 6-Phospho-D-gluconate. D-Glucono-1,5-lactone 6-phosphate + H2O <=> 6-Phospho-D-gluconate (R02035, EC 3.1.1.31). Catalysed by 6-phosphogluconolactonase: pgl (AL543_00370); 6-phosphogluconolactonase: AL543_11320.
3. 6-Phospho-D-gluconate <=> D-Ribulose 5-phosphate. 6-Phospho-D-gluconate + NADP+ <=> D-Ribulose 5-phosphate + CO2 + NADPH + H+ (R01528, EC 1.1.1.44). Catalysed by 6-phosphogluconate dehydrogenase: AL543_00375. Alternatively: 6-Phospho-D-gluconate + NAD+ <=> D-Ribulose 5-phosphate + CO2 + NADH + H+ (R10221, EC 1.1.1.343). Catalysed by 6-phosphogluconate dehydrogenase: AL543_00375.
4. D-Ribulose 5-phosphate <=> D-Xylulose 5-phosphate (R01529, EC 5.1.3.1). Catalysed by ribulose-phosphate 3-epimerase: AL543_07985.
5. From the product of step 3: D-Ribulose 5-phosphate <=> D-Ribose 5-phosphate. D-Ribose 5-phosphate <=> D-Ribulose 5-phosphate (R01056, EC 5.3.1.6). Catalysed by ribose 5-phosphate isomerase A: AL543_07215.
6. D-Ribose 5-phosphate + D-Xylulose 5-phosphate <=> Sedoheptulose 7-phosphate + D-Glyceraldehyde 3-phosphate. Sedoheptulose 7-phosphate + D-Glyceraldehyde 3-phosphate <=> D-Ribose 5-phosphate + D-Xylulose 5-phosphate (R01641, EC 2.2.1.1). Catalysed by transketolase: tkt (AL543_04010), tkt (AL543_11610).
7. Sedoheptulose 7-phosphate + D-Glyceraldehyde 3-phosphate <=> D-Erythrose 4-phosphate + D-Fructose 6-phosphate (R08575, EC 2.2.1.2). Catalysed by transaldolase: tal (AL543_04015).
8. D-Erythrose 4-phosphate + D-Xylulose 5-phosphate <=> D-Fructose 6-phosphate + D-Glyceraldehyde 3-phosphate. D-Fructose 6-phosphate + D-Glyceraldehyde 3-phosphate <=> D-Erythrose 4-phosphate + D-Xylulose 5-phosphate (R01067, EC 2.2.1.1). Catalysed by transketolase: tkt.
9. D-Fructose 6-phosphate <=> alpha-D-Glucose 6-phosphate. alpha-D-Glucose 6-phosphate <=> D-Fructose 6-phosphate (R13199, EC 5.3.1.9). Catalysed by glucose-6-phosphate isomerase: AL543_10970.
10. alpha-D-Glucose 6-phosphate <=> beta-D-Glucose 6-phosphate (R02739, EC 5.1.3.15, 5.3.1.9). Catalysed by glucose-6-phosphate 1-epimerase: AL543_19265; glucose-6-phosphate isomerase: AL543_10970.

Citrate cycle (TCA cycle, Krebs cycle) (module M00009, complete in this genome):
1. Acetyl-CoA + Oxaloacetate <=> Citrate. Citrate + CoA <=> Acetyl-CoA + H2O + Oxaloacetate (R00351, EC 2.3.3.1, 2.3.3.5). Catalysed by citrate synthase: gltA (AL543_19770); 2-methylcitrate synthase: AL543_16040.
2. Citrate <=> Isocitrate. Citrate <=> cis-Aconitate + H2O (R01325, EC 4.2.1.3). Catalysed by aconitate hydratase 2 / 2-methylisocitrate dehydratase: acnB (AL543_12130). Then: Isocitrate <=> cis-Aconitate + H2O (R01900, EC 4.2.1.3). Catalysed by aconitate hydratase 2 / 2-methylisocitrate dehydratase: acnB. Alternatively: Citrate <=> Isocitrate (R01324, EC 4.2.1.3). Catalysed by aconitate hydratase 2 / 2-methylisocitrate dehydratase: acnB.
3. Isocitrate <=> 2-Oxoglutarate. Isocitrate + NADP+ <=> Oxalosuccinate + NADPH + H+ (R01899, EC 1.1.1.42). Catalysed by isocitrate dehydrogenase: AL543_15010. Then: Oxalosuccinate <=> 2-Oxoglutarate + CO2 (R00268, EC 1.1.1.42). Catalysed by isocitrate dehydrogenase: AL543_15010. Alternatively: Isocitrate + NADP+ <=> 2-Oxoglutarate + CO2 + NADPH + H+ (R00267, EC 1.1.1.42). Catalysed by isocitrate dehydrogenase: AL543_15010.
4. 2-Oxoglutarate + Enzyme N6-(lipoyl)lysine => [Dihydrolipoyllysine-residue succinyltransferase] S-succinyldihydrolipoyllysine. 2-Oxoglutarate + Thiamin diphosphate <=> 3-Carboxy-1-hydroxypropyl-ThPP + CO2 (R00621, EC 1.2.4.2). Catalysed by 2-oxoglutarate dehydrogenase E1 component: AL543_19745. Then: 3-Carboxy-1-hydroxypropyl-ThPP + Enzyme N6-(lipoyl)lysine <=> [Dihydrolipoyllysine-residue succinyltransferase] S-succinyldihydrolipoyllysine + Thiamin diphosphate (R03316, EC 1.2.4.2). Catalysed by 2-oxoglutarate dehydrogenase E1 component: AL543_19745. Alternatively: 2-Oxoglutarate + Enzyme N6-(lipoyl)lysine <=> [Dihydrolipoyllysine-residue succinyltransferase] S-succinyldihydrolipoyllysine + CO2 (R01700, EC 1.2.4.2). Catalysed by 2-oxoglutarate dehydrogenase E1 component: AL543_19745.
5. [Dihydrolipoyllysine-residue succinyltransferase] S-succinyldihydrolipoyllysine => Succinyl-CoA + Enzyme N6-(dihydrolipoyl)lysine. Succinyl-CoA + Enzyme N6-(dihydrolipoyl)lysine <=> CoA + [Dihydrolipoyllysine-residue succinyltransferase] S-succinyldihydrolipoyllysine (R02570, EC 2.3.1.61). Catalysed by 2-oxoglutarate dehydrogenase E2 component (dihydrolipoamide succinyltransferase): AL543_19740.
6. Enzyme N6-(dihydrolipoyl)lysine <=> Enzyme N6-(lipoyl)lysine. Enzyme N6-(dihydrolipoyl)lysine + NAD+ <=> Enzyme N6-(lipoyl)lysine + NADH + H+ (R07618, EC 1.8.1.4). Catalysed by dihydrolipoyl dehydrogenase: lpdA (AL543_06850), AL543_08050.
7. Succinyl-CoA <=> Succinate. ATP + Succinate + CoA <=> ADP + Orthophosphate + Succinyl-CoA (R00405, EC 6.2.1.5). Catalysed by succinyl-CoA synthetase alpha subunit: AL543_19730; succinyl-CoA synthetase beta subunit: AL543_19735.
8. Succinate <=> Fumarate. Quinone + Succinate <=> Hydroquinone + Fumarate (R02164, EC 1.3.5.1). Catalysed by succinate dehydrogenase flavoprotein subunit: AL543_19755; succinate dehydrogenase iron-sulfur subunit: sdhB (AL543_19750); succinate dehydrogenase cytochrome b subunit: AL543_19765; succinate dehydrogenase membrane anchor subunit: sdhD (AL543_19760); succinate dehydrogenase flavoprotein subunit: frdA (AL543_08120); succinate dehydrogenase iron-sulfur subunit: AL543_08125; succinate dehydrogenase subunit C: AL543_08130; succinate dehydrogenase subunit D: AL543_08135.
9. Fumarate <=> (S)-Malate. (S)-Malate <=> Fumarate + H2O (R01082, EC 4.2.1.2). Catalysed by fumarate hydratase, class I: AL543_15870; fumarate hydratase, class II: aspA (AL543_17165).
10. (S)-Malate <=> Oxaloacetate. (S)-Malate + NAD+ <=> Oxaloacetate + NADH + H+ (R00342, EC 1.1.1.37). Catalysed by malate dehydrogenase: AL543_11355.

Valine/isoleucine biosynthesis, pyruvate => valine / 2-oxobutanoate => isoleucine (module M00019, complete in this genome):
1. Pyruvate <=> (S)-2-Acetolactate. (S)-2-Acetolactate + CO2 <=> 2 Pyruvate (R00226, EC 2.2.1.6). Catalysed by acetolactate synthase I/II/III large subunit: AL543_07230, AL543_09675; acetolactate synthase I/III small subunit: AL543_07225; acetolactate synthase II small subunit: AL543_09670.
2. (S)-2-Acetolactate <=> 3-Hydroxy-3-methyl-2-oxobutanoic acid (R05071, EC 1.1.1.86). Catalysed by ketol-acid reductoisomerase: AL543_09855.
3. 3-Hydroxy-3-methyl-2-oxobutanoic acid => (R)-2,3-Dihydroxy-3-methylbutanoate. (R)-2,3-Dihydroxy-3-methylbutanoate + NADP+ <=> 3-Hydroxy-3-methyl-2-oxobutanoic acid + NADPH + H+ (R04440, EC 1.1.1.86). Catalysed by ketol-acid reductoisomerase: AL543_09855.
- Alternative to steps 2-3: (S)-2-Acetolactate => (R)-2,3-Dihydroxy-3-methylbutanoate. (R)-2,3-Dihydroxy-3-methylbutanoate + NADP+ <=> (S)-2-Acetolactate + NADPH + H+ (R04439, EC 1.1.1.86). Catalysed by ketol-acid reductoisomerase: AL543_09855.
4. (R)-2,3-Dihydroxy-3-methylbutanoate <=> 3-Methyl-2-oxobutanoic acid. (R)-2,3-Dihydroxy-3-methylbutanoate <=> 3-Methyl-2-oxobutanoic acid + H2O (R04441, EC 4.2.1.9). Catalysed by dihydroxy-acid dehydratase: AL543_09660.
5. 3-Methyl-2-oxobutanoic acid <=> L-Valine. L-Valine + 2-Oxoglutarate <=> 3-Methyl-2-oxobutanoic acid + L-Glutamate (R01214, EC 2.6.1.42). Catalysed by branched-chain amino acid aminotransferase: AL543_09665.
6. New starting compound: 2-Oxobutanoate <=> (S)-2-Aceto-2-hydroxybutanoate. Pyruvate + 2-Oxobutanoate <=> (S)-2-Aceto-2-hydroxybutanoate + CO2 (R08648, EC 2.2.1.6). Catalysed by acetolactate synthase I/II/III large subunit: AL543_07230, AL543_09675; acetolactate synthase I/III small subunit: AL543_07225; acetolactate synthase II small subunit: AL543_09670.
7. (S)-2-Aceto-2-hydroxybutanoate <=> (R)-3-Hydroxy-3-methyl-2-oxopentanoate (R05069, EC 1.1.1.86). Catalysed by ketol-acid reductoisomerase: AL543_09855.
8. (R)-3-Hydroxy-3-methyl-2-oxopentanoate => (R)-2,3-Dihydroxy-3-methylpentanoate. (R)-2,3-Dihydroxy-3-methylpentanoate + NADP+ <=> (R)-3-Hydroxy-3-methyl-2-oxopentanoate + NADPH + H+ (R05068, EC 1.1.1.86). Catalysed by ketol-acid reductoisomerase: AL543_09855.
